Cardiolipin Biosynthesis CL(10:0/14:0/18:0/25:0) (SMP0599387)

Organism: Rattus norvegicus
Category: Metabolite Pathway / Metabolic
Propagated by homology from SMP0177526

Summary
Cardiolipin (CL) is an important component of the inner mitochondrial membrane where it constitutes about 20% of the total lipid composition. It is essential for the optimal function of numerous enzymes that are involved in mitochondrial energy metabolism (Wikipedia). Cardiolipin biosynthesis occurs mainly in the mitochondria, but there also exists an alternative synthesis route for CDP-diacylglycerol that takes place in the endoplasmic reticulum. This second route may supplement this pathway. All membrane-localized enzymes are coloured dark green in the image. First, dihydroxyacetone phosphate (or glycerone phosphate) from glycolysis is used by the cytosolic enzyme glycerol-3-phosphate dehydrogenase [NAD(+)] to synthesize sn-glycerol 3-phosphate. Second, the mitochondrial outer membrane enzyme glycerol-3-phosphate acyltransferase esterifies an acyl-group to the sn-1 position of sn-glycerol 3-phosphate to form 1-acyl-sn-glycerol 3-phosphate (lysophosphatidic acid or LPA). Third, the enzyme 1-acyl-sn-glycerol-3-phosphate acyltransferase converts LPA into phosphatidic acid (PA or 1,2-diacyl-sn-glycerol 3-phosphate) by esterifying an acyl-group to the sn-2 position of the glycerol backbone. PA is then transferred to the inner mitochondrial membrane to continue cardiolipin synthesis. Fourth, magnesium-dependent phosphatidate cytidylyltransferase catalyzes the conversion of PA into CDP-diacylglycerol. Fifth, CDP-diacylglycerol--glycerol-3-phosphate 3-phosphatidyltransferase synthesizes phosphatidylglycerophosphate (PGP). Sixth, phosphatidylglycerophosphatase and protein-tyrosine phosphatase dephosphorylates PGP to form phosphatidylglycerol (PG). Last, cardiolipin synthase catalyzes the synthesis of cardiolipin by transferring a phosphatidyl group from a second CDP-diacylglycerol to PG. It requires a divalent metal cation cofactor.

References
PMID 15057822, PMID 22673903, PMID 15489334, PMID 15632090